Aminosugar metabolism in Enterococcus faecium E0269
Subsystem of AGORA2 Enterococcus faecium E0269, a genome-scale metabolic model of Enterococcus faecium E0269, version 2.01. It holds 11 reactions and 13 genes.

reaction | equation | compartment | EC | gene rule | PMID
ACGAMK: N-Acetylglucosamine Kinase | N-acetyl-D-glucosamine + ATP → N-acetyl-D-glucosamine 6-phosphate(2-) + ADP + H+ | cytosol | 2.7.1.59 | - | -
AGDC: N-Acetylglucosamine-6-Phosphate Deacetylase | N-acetyl-D-glucosamine 6-phosphate(2-) + H2O → Acetate + D-Glucosamine 6-phosphate | cytosol | 3.5.1.25 | OGE_RS10255 | -
G6PDA: Glucosamine-6-Phosphate Deaminase | D-Glucosamine 6-phosphate + H2O → D-Fructose 6-phosphate + Ammonium | cytosol | 3.5.99.6 | OGE_RS14085 | -
GF6PTA: Glutamine-Fructose-6-Phosphate Transaminase | D-Fructose 6-phosphate + L-glutamine → D-Glucosamine 6-phosphate + L-glutamate | cytosol | 2.6.1.16 | 1138883.3.139.peg | -
AMANAPEr: N-acetylmannosamine 6-phosphate epimerase | N-acetyl-D-mannosamine 6-phosphate(2-) ⇌ N-acetyl-D-glucosamine 6-phosphate(2-) | cytosol | 5.1.3.9 | OGE_RS11605 or OGE_RS16315 | -
AMANK: N-Acetyl-D-Mannosamine Kinase | N-acetyl-D-mannosamine + ATP → N-acetyl-D-mannosamine 6-phosphate(2-) + ADP + H+ | cytosol | 2.7.1.60 | OGE_RS17105 or OGE_RS07885 | -
UAGDP: UDP-N-Acetylglucosamine Diphosphorylase | N-Acetyl-D-glucosamine 1-phosphate + H+ + UTP → Diphosphate + UDP-N-acetyl-alpha-D-glucosamine(2-) | cytosol | 2.7.7.23 | 1138883.3.2431_5_4.peg | -
UAG2E: UDP-N-acetylglucosamine 2-epimerase | UDP-N-acetyl-alpha-D-glucosamine(2-) ⇌ UDP-N-acetyl-D-mannosamine | cytosol | 5.1.3.14 | - | -
UACMAMAT: beta-1,4-N-acetylmannosaminyltransferase | UDP-N-acetyl-D-mannosamine + Undecaprenyl diphospho N-acetyl-glucosamine ⇌ N-Acetyl-beta-D-mannosaminyl-1,4-N-acetyl-D- glucosaminyldiphosphoundecaprenol + H+ + UDP | cytosol | 2.4.1.187 | - | -
UAG4E: UDP-N-Acetylglucosamine 4-Epimerase | UDP-N-acetyl-alpha-D-glucosamine(2-) ⇌ UDP-N-acetyl-D-galactosamine(2-) | cytosol | 5.1.3.7 | OGE_RS06955 or OGE_RS15305 or OGE_RS07520 | -
UAGCVT_r: UDP-N-acetylglucosamine 1-carboxyvinyltransferase (EC 2.5.1.7) | Phosphoenolpyruvate + UDP-N-acetyl-alpha-D-glucosamine(2-) ⇌ phosphate + UDP-N-acetyl-3-O-(1-carboxyvinyl)-D-glucosamine | cytosol | 2.5.1.7 | OGE_RS07905 or OGE_RS15945 | -

Genes: OGE_RS10255, OGE_RS11605, OGE_RS16315, OGE_RS17105, OGE_RS07885, OGE_RS14085, 1138883.3.139.peg, OGE_RS06955, OGE_RS15305, OGE_RS07520, OGE_RS07905, OGE_RS15945, 1138883.3.2431_5_4.peg